Purine synthesis in Escherichia coli P0304777 13
Subsystem of AGORA2 Escherichia coli P0304777 13, a genome-scale metabolic model of Escherichia coli P0304777 13, version 2.01. It holds 13 reactions and 13 genes.

1. adenylsuccinate lyase (ADSL1r), EC 4.3.2.2
   N6-(1,2-Dicarboxyethyl)-AMP <-> AMP + Fumarate  (cytosol)
   Genes: ECP030477713_RS06505

2. adenylosuccinate lyase (ADSL2r), EC 4.3.2.2
   (S)-2-[5-Amino-1-(5-phospho-D-ribosyl)imidazole-4-carboxamido]succinate <-> 5-Amino-1-(5-Phospho-D-ribosyl)imidazole-4-carboxamide + Fumarate  (cytosol)
   Genes: ECP030477713_RS06505

3. Phosphoribosylaminoimidazolecarboxamide Formyltransferase (AICART), EC 2.1.2.3
   10-Formyltetrahydrofolate + 5-Amino-1-(5-Phospho-D-ribosyl)imidazole-4-carboxamide <-> 5-Formamido-1-(5-phospho-D-ribosyl)imidazole-4-carboxamide + 5,6,7,8-Tetrahydrofolate  (cytosol)
   Genes: 1116174.3.4270_12.peg

4. IMP Cyclohydrolase (IMPC), EC 2.1.2.3, 3.5.4.10
   H2O + IMP <-> 5-Formamido-1-(5-phospho-D-ribosyl)imidazole-4-carboxamide  (cytosol)
   Genes: 1116174.3.4270_12.peg

5. Glutamine Phosphoribosyldiphosphate Amidotransferase (GLUPRT), EC 2.4.2.14
   L-glutamine + H2O + 5-Phospho-alpha-D-ribose 1-diphosphate -> L-glutamate + Diphosphate + 5-Phospho-beta-D-ribosylamine  (cytosol)
   Genes: 1116174.3.2483.peg

6. phosphoribosylglycinamide synthetase (PRAGS), EC 6.3.4.13
   ATP + Glycine + 5-Phospho-beta-D-ribosylamine -> ADP + N1-(5-Phospho-D-ribosyl)glycinamide + H+ + phosphate  (cytosol)
   Genes: 1116174.3.4269.peg

7. phosphoribosylglycinamide formyltransferase, irreversible (GARFTi), EC 2.1.2.2
   10-Formyltetrahydrofolate + N1-(5-Phospho-D-ribosyl)glycinamide -> N2-Formyl-N1-(5-phospho-D-ribosyl)glycinamide + H+ + 5,6,7,8-Tetrahydrofolate  (cytosol)
   Genes: 1116174.3.1952_4.peg or 1116174.3.2654_3.peg

8. Phosphoribosylformylglycinamidine Synthase (PRFGS), EC 6.3.5.3
   ATP + N2-Formyl-N1-(5-phospho-D-ribosyl)glycinamide + L-glutamine + H2O -> ADP + 2-(Formamido)-N1-(5-phospho-D-ribosyl)acetamidine + L-glutamate + H+ + phosphate  (cytosol)
   Genes: 1116174.3.2714_5_6.peg or 1116174.3.2714_5_6.peg

9. phosphoribosylaminoimidazole synthase (PRAIS), EC 6.3.3.1
   ATP + 2-(Formamido)-N1-(5-phospho-D-ribosyl)acetamidine -> ADP + 5-amino-1-(5-phospho-D-ribosyl)imidazole + 2 H+ + phosphate  (cytosol)
   Genes: 1116174.3.2653_8.peg

10. Phosphoribosylaminoimidazole carboxylase (AIRC4), EC 4.1.1.21
   5-amino-1-(5-phospho-D-ribosyl)imidazole + ATP + Bicarbonate -> 5-amino-1-(5-phospho-D-ribosyl)imidazole-4-carboxylate + ADP + H+ + phosphate  (cytosol)
   Genes: 1116174.3.4849_9.peg or 1116174.3.541_9.peg

11. phosphoribosylaminoimidazolesuccinocarboxamide synthase (PRASCSi), EC 6.3.2.6
   5-amino-1-(5-phospho-D-ribosyl)imidazole-4-carboxylate + L-aspartate + ATP -> (S)-2-[5-Amino-1-(5-phospho-D-ribosyl)imidazole-4-carboxamido]succinate + ADP + H+ + phosphate  (cytosol)
   Genes: 1116174.3.2627_10.peg

12. GAR transformylase-T (GART), EC 2.1.2.-
   ATP + Formate + N1-(5-Phospho-D-ribosyl)glycinamide -> ADP + N2-Formyl-N1-(5-phospho-D-ribosyl)glycinamide + H+ + phosphate  (cytosol)
   Genes: ECP030477713_RS09975

13. Insosine Kinase (INSK), EC 2.7.1.73
   ATP + Inosine -> ADP + H+ + IMP  (cytosol)
   Genes: ECP030477713_RS02505